Organism: Escherichia coli O157:H7 str. EC4115
Category: Metabolic
Propagated by homology from PW001021

Description
Fatty acid oxidation is also known as beta-oxidation. Fatty acids are an important energy source because they are anhydrous and can be reduced. Fatty acids are good sources of energy as they yield more energy than carbohydrates. The fatty acid oxidation pathway degrades fatty acids into acetyl-CoA under anaerobic and aerobic conditions. Enzymes of this pathway can process short and long chain fatty acids. The first step in the pathway is the conversion of acyl-CoA to enoyl-CoA. The pathway continues in a cycle, each turn removing two carbon atoms from the input acyl-CoA to produce acetyl-CoA. Each turn also produces NADH.

Pathway: Fatty Acid Oxidation (Myristate) (PW381223)